479437.5 (emmamglass/PATHGENN): genome-scale metabolic model of Eggerthella lenta DSM 2243
File 479437.5.sbml in the GitHub repository emmamglass/PATHGENN.

The model has 968 reactions, 1071 metabolites and 941 genes. Metabolites by compartment: cytosol 1032, extracellular 39.
The model file names no subsystems; reactions are grouped by the subsystem or pathway that their identifiers have in BiGG, VMH, KEGG or MetaCyc, so a group may be only a fragment of its pathway.

Subsystems (reactions, genes):
- Reactions with no subsystem: 93, 126
- Purine metabolism: 75, 103
- Pyrimidine metabolism: 46, 45
- Exchange and demand reactions: 43, 0
- Transport: 35, 0
- Fatty acid biosynthesis: 33, 22
- Arginine and proline metabolism: 28, 43
- Glycolysis / Gluconeogenesis: 22, 38
- Glycine, serine and threonine metabolism: 21, 26
- Porphyrin and chlorophyll metabolism: 20, 27
- Metabolism of xenobiotics by cytochrome P450: 20, 2
- Amino sugar and nucleotide sugar metabolism: 18, 23
- Ubiquinone and other terpenoid-quinone biosynthesis: 18, 21
- Nicotinate and nicotinamide metabolism: 18, 18
- Phenylalanine, tyrosine and tryptophan biosynthesis: 18, 17
- Cysteine and methionine metabolism: 17, 23
- Valine, leucine and isoleucine biosynthesis: 17, 11
- Pentose phosphate pathway: 16, 18
- Pantothenate and CoA biosynthesis: 14, 13
- Histidine metabolism: 14, 15
- Alanine, aspartate and glutamate metabolism: 13, 28
- Phenylalanine metabolism: 13, 38
- Valine, leucine and isoleucine degradation: 13, 12
- Terpenoid backbone biosynthesis: 13, 11
- Folate biosynthesis: 12, 14
- Glycerophospholipid metabolism: 12, 13
- Pyruvate metabolism: 11, 17
- Vitamin B6 metabolism: 11, 6
- One carbon pool by folate: 10, 11
- Citrate cycle (TCA cycle): 9, 56
- Methane metabolism: 9, 20
- Thiamine metabolism: 9, 13
- Lysine biosynthesis: 9, 20
- Glycerolipid metabolism: 9, 13
- Peptidoglycan biosynthesis: 8, 10
- Drug metabolism - other enzymes: 7, 12
- Fructose and mannose metabolism: 7, 8
- Fatty Acid Degradation: 7, 15
- Selenocompound metabolism: 6, 14
- Glyoxylate and dicarboxylate metabolism: 6, 17
- Propanoate metabolism: 6, 12
- Streptomycin biosynthesis: 6, 6
- Tryptophan metabolism: 6, 9
- Galactose metabolism: 6, 7
- Glutathione metabolism: 6, 5
- Glucosinolate biosynthesis: 6, 1
- Fatty acid elongation: 6, 2
- Pentose and glucuronate interconversions: 5, 6
- Butanoate metabolism: 5, 5
- Sulfur metabolism: 5, 49
- beta-Alanine metabolism: 5, 11
- Limonene and pinene degradation: 5, 8
- Nitrogen metabolism: 5, 17
- Chloroalkane and chloroalkene degradation: 5, 7
- Riboflavin metabolism: 5, 5
- Starch and sucrose metabolism: 5, 4
- Biotin metabolism: 4, 5
- Lipopolysaccharide biosynthesis: 4, 4
- Aminobenzoate degradation: 4, 6
- Tyrosine metabolism: 4, 3
- D-Glutamine and D-glutamate metabolism: 4, 4
- Taurine and hypotaurine metabolism: 4, 3
- Drug metabolism - cytochrome P450: 4, 2
- Carotenoid biosynthesis: 3, 1
- Benzoate degradation: 3, 7
- fatty acid beta-oxidation II (peroxisome): 3, 9
- D-Alanine metabolism: 3, 9
- Nitrotoluene degradation: 3, 1
- Phosphonate and phosphinate metabolism: 3, 4
- phytyl diphosphate biosynthesis: 3, 2
- Primary bile acid biosynthesis: 3, 1
- Monoterpenoid biosynthesis: 3, 1
- molybdenum cofactor biosynthesis: 2, 8
- Carbon fixation in photosynthetic organisms: 2, 4
- Aminoacyl-tRNA biosynthesis: 2, 3
- Ascorbate and aldarate metabolism: 2, 4
- Butirosin and neomycin biosynthesis: 2, 6
- Sphingolipid metabolism: 2, 2
- Arachidonic acid metabolism: 2, 1
- Naphthalene degradation: 2, 1
- citrate lyase activation: 1, 1
- Caprolactam degradation: 1, 3
- Chlorocyclohexane and chlorobenzene degradation: 1, 1
- beta-alanine biosynthesis II: 1, 4
- dTDP-3-acetamido-alpha-D-fucose biosynthesis: 1, 1
- S-methyl-5'-thioadenosine degradation III: 1, 6
- cyanate degradation: 1, 2
- Styrene degradation: 1, 4
- Biosynthesis of ansamycins: 1, 2
- Biosynthesis of unsaturated fatty acids: 1, 8
- lactose degradation II: 1, 1
- superpathway of seleno-compound metabolism: 1, 1
- Geraniol degradation: 1, 2
- unsaturated, even numbered fatty acid beta-oxidation: 1, 2
- Inositol phosphate metabolism: 1, 1
- N-Glycan biosynthesis: 1, 3
- Polyketide sugar unit biosynthesis: 1, 1
- Ether lipid metabolism: 1, 1
- glycerol degradation V: 1, 2
- Retinol metabolism: 1, 1
- Steroid hormone biosynthesis: 1, 1
- Tropane, piperidine and pyridine alkaloid biosynthesis: 1, 2
- 4-coumarate degradation (anaerobic): 1, 0
- poly(ribitol phosphate) wall teichoic acid biosynthesis I (B. subtilis): 1, 0
- L-lysine biosynthesis I: 1, 0
- iron reduction and absorption: 1, 0
- enterobacterial common antigen biosynthesis: 1, 0
- rubber biosynthesis: 1, 0
- L-proline biosynthesis II (from arginine): 1, 0
- C4 photosynthetic carbon assimilation cycle, NAD-ME type: 1, 0

Biomass reaction Biomass Reaction: 0.4 Protein biosynthesis + 0.15 RNA transcription + 0.05 DNA replication + 0.05 Lipid + 0.2 Cell Wall polymer + 0.2 Cofactor Pool + 20 H2O + 20 ATP => Biomass + 20 ADP + 20 Phosphate